SRR9206212.asm1 (Gibbons-Lab/2021_microbiome_course_data): Vitamins and Cofactor Biosynthesis
Organism: an organism or community that the file does not name
8 reactions and 5 genes.
The model file names no subsystems; reactions are grouped by the subsystem or pathway that their identifiers have in BiGG, VMH, KEGG or MetaCyc, so a group may be only a fragment of its pathway.

- CoA + H2O -> 2 H+ + Pantetheine 4'-phosphate + Adenosine 3',5'-bisphosphate in the cytosol. Acyl Carrier Protein Synthase (EC 3.6.1.-), encoded by k79_643_8.
- Adenosyl-cobyric acid + 1-Aminopropan-2-ol + ATP -> Adenosyl cobinamide + ADP + H+ + Phosphate in the cytosol. Adenosylcobinamide-phosphate synthase (EC 6.3.1.10), no gene assigned.
- 4-Amino-5-hydroxymethyl-2-methylpyrimidine + CTP -> 4-Amino-2-methyl-5-phosphomethylpyrimidine + CDP + H+ in the cytosol. Hydroxymethylpyrimidine kinase (CTP), encoded by k79_340_37.
- 4-Amino-5-hydroxymethyl-2-methylpyrimidine + UTP -> 4-Amino-2-methyl-5-phosphomethylpyrimidine + H+ + UDP in the cytosol. Hydroxymethylpyrimidine kinase (UTP), encoded by k79_340_37.
- 4-Amino-5-hydroxymethyl-2-methylpyrimidine + GTP -> 4-Amino-2-methyl-5-phosphomethylpyrimidine + GDP + H+ in the cytosol. Hydroxymethylpyrimidine kinase (GTP), encoded by k79_340_37.
- FADH2 + H+ + 5,10-Methylenetetrahydrofolate -> 5-Methyltetrahydrofolate + FAD in the cytosol. 5,10-methylenetetrahydrofolate reductase (FADH2) (EC 1.7.99.5), encoded by k79_961_39.
- D-4'-Phosphopantothenate + CTP + L-Cysteine -> N-((R)-4-Phosphopantothenoyl)-L-cysteine + CDP + H+ + Phosphate in the cytosol. Phosphopantothenate-cysteine ligase (EC 6.3.2.5), encoded by k79_41_36.
- 3 FAD + Protoporphyrinogen IX -> 3 FADH2 + Protoporphyrin in the cytosol. Protoporphyrinogen oxidase (anaerobic, FAD), encoded by k79_68_28.